Lysine metabolism in Aeromonas hydrophila 259
Subsystem of AGORA2 Aeromonas hydrophila 259, a genome-scale metabolic model of Aeromonas hydrophila 259, version 2.01. It holds 16 reactions and 25 genes.

1. 2-oxodipate:lipoamide 2-oxidoreductase(decarboxylating and acceptor-succinylating)
   2-oxoadipate(2-) + CoA + NAD+ → CO2 + glutaryl-CoA(5-) + NADH  (cytosol)
   Genes: WP_026141710.1

2. 3-aminobutyryl-CoA ammonia-lyase, EC 4.3.1.14
   L-3-Aminobutyryl-CoA + H+ → crotonoyl-CoA(4-) + Ammonium  (cytosol)
   Genes: WP_026141782.1

3. Lysine biosynthesis AAA pathway 2/AcetylCoA to Lysine
   N2-Acetyl-L-aminoadipyl-delta-phosphate + NADPH → N2-Acetyl-L-aminoadipate semialdehyde + NADP+ + phosphate  (cytosol)
   Genes: F882_RS0115470 or WP_017785484.1 or F882_RS0110000 or WP_017784923.1

4. N2-(D-1-carboxylethyl)-L-lysine:NADP+ oxidoreductase (L-lysine-forming)
   H2O + Lysopine + NADP+ ⇌ H+ + L-lysine + NADPH + Pyruvate  (cytosol)
   Genes: WP_017783832.1 or F882_RS0100160

5. lysine decarboxylase, EC 4.1.1.18
   H+ + L-lysine → 1,5-Diaminopentane + CO2  (cytosol)
   Genes: WP_005299427.1 or F882_RS0102020 or WP_017785500.1

6. Lysine racemase
   L-lysine ⇌ D-lysine  (cytosol)
   Genes: F882_RS0108095 or F882_RS0121820

7. 4-hydroxy-tetrahydrodipicolinate synthase
   L-Aspartate 4-semialdehyde + Pyruvate ⇌ 4-hydroxy-tetrahydrodipicolinate + H2O + H+  (cytosol)
   Genes: 1268079.3.2166.peg or 1268079.3.955.peg

8. 4-hydroxy-tetrahydrodipicolinate reductase
   4-hydroxy-tetrahydrodipicolinate + H+ + NADH ⇌ H2O + NAD+ + 2,3,4,5-Tetrahydrodipicolinate  (cytosol)
   Genes: 1268079.3.3917.peg

9. tetrahydrodipicolinate succinylase, EC 2.3.1.117
   H2O + Succinyl-CoA + 2,3,4,5-Tetrahydrodipicolinate → CoA + N-Succinyl-2-L-amino-6-oxoheptanedioate  (cytosol)
   Genes: 1268079.3.408.peg

10. succinyldiaminopimelate transaminase, EC 2.6.1.17
   2-Oxoglutarate + N-Succinyl-LL-2,6-diaminoheptanedioate ⇌ L-glutamate + N-Succinyl-2-L-amino-6-oxoheptanedioate  (cytosol)
   Genes: 1268079.3.2282_8.peg

11. N-acetyl-L,L-diaminopimelate deacetylase, EC 3.5.1.47
   H2O + N6-Acetyl-LL-2,6-diaminoheptanedioate ⇌ LL-2,6-Diaminoheptanedioate + Acetate  (cytosol)
   Genes: 1268079.3.4066_17.peg

12. diaminopimelate epimerase, EC 5.1.1.7
   LL-2,6-Diaminoheptanedioate ⇌ meso-2,6-Diaminoheptanedioate  (cytosol)
   Genes: F882_RS0120755 or WP_005308255.1

13. diaminopimelate decarboxylase, EC 4.1.1.20
   meso-2,6-Diaminoheptanedioate + H+ → CO2 + L-lysine  (cytosol)
   Genes: F882_RS0120750 or WP_017786028.1

14. HMR 6975, EC 2.1.1.43
   S-Adenosyl-L-methionine + Peptidyl-L-lysine → Protein N6-Methyl-L-Lysine + S-Adenosyl-L-homocysteine  (cytosol)
   Genes: F882_RS0113780

15. S-Adenosyl-L-Methionine:Cytochrome-C-L-Lysine N6-Methyltransferase, EC 2.1.1.43
   Protein N6-Methyl-L-Lysine + S-Adenosyl-L-methionine → Protein N6,N6-dimethyl-L-lysine + S-Adenosyl-L-homocysteine  (cytosol)
   Genes: F882_RS0113780

16. succinyl-diaminopimelate desuccinylase, EC 3.5.1.18
   H2O + N-Succinyl-LL-2,6-diaminoheptanedioate → LL-2,6-Diaminoheptanedioate + Succinate  (cytosol)
   Genes: 1268079.3.4146.peg

Genes: WP_026141710.1, WP_026141782.1, 1268079.3.3917.peg, 1268079.3.2166.peg, 1268079.3.955.peg, F882_RS0115470, WP_017785484.1, F882_RS0110000, WP_017784923.1, WP_017783832.1, F882_RS0100160, 1268079.3.4066_17.peg, F882_RS0120750, WP_017786028.1, F882_RS0120755, WP_005308255.1, F882_RS0113780, WP_005299427.1, F882_RS0102020, WP_017785500.1, F882_RS0108095, F882_RS0121820, 1268079.3.4146.peg, 1268079.3.2282_8.peg, 1268079.3.408.peg